Integrated stress response (ISR) signaling pathway - Staphylococcus aureus subsp. aureus ST228/10497 (MRSA)
KEGG pathway sauj04156
Organism: Staphylococcus aureus subsp. aureus ST228/10497 (MRSA) (Prokaryotes > Bacteria > Bacilli > Staphylococcus)
The steps and any description are KEGG's general ones. This genome's genes are matched to them by orthology.
Class: Cellular Processes > Cell growth and death

[Genes]
  tRNA-Met-1 (SAI2T2_1013520): tRNA-Met [K14230]
  tRNA-Met-2 (SAI2T2_1013900): tRNA-Met [K14230]
  tRNA-Met-3 (SAI2T2_1013940): tRNA-Met [K14230]
  tRNA-Met-4 (SAI2T2_1013950): tRNA-Met [K14230]
  dnaK (SAI2T2_1011500): Chaperone protein DnaK [K04043]
  groL (SAI2T2_1014900): 60 kDa chaperonin [K04077; EC 5.6.1.7]
